Reactions with no subsystem in an organism or community that the file does not name (part 3 of 9)
Subsystem of trainingModel (opencobra/cobratoolbox), a genome-scale metabolic model of an organism or community that the file does not name. It holds 3907 reactions.

- D-fructose-1,6-bisphosphate <-> 2 Glycerone-phosphate. TECRDB_829, no gene assigned.
- D-fructose-1,6-bisphosphate <-> 2 Glycerone-phosphate. TECRDB_830, no gene assigned.
- Glyceraldehyde3-phosphate <-> Glycerone-phosphate. TECRDB_936, no gene assigned.
- D-fructose-1-phosphate <-> Glycerone-phosphate + D-Glyceraldehyde. TECRDB_1080, no gene assigned.
- D-fructose-1-phosphate <-> Glycerone-phosphate + D-Glyceraldehyde. TECRDB_1081, no gene assigned.
- D-fructose-1-phosphate <-> Glycerone-phosphate + D-Glyceraldehyde. TECRDB_1082, no gene assigned.
- D-fructose-1-phosphate <-> Glycerone-phosphate + D-Glyceraldehyde. TECRDB_1083, no gene assigned.
- D-fructose-1,6-bisphosphate <-> Glycerone-phosphate + Glyceraldehyde3-phosphate. TECRDB_1086, no gene assigned.
- D-fructose-1,6-bisphosphate <-> Glycerone-phosphate + Glyceraldehyde3-phosphate. TECRDB_1087, no gene assigned.
- D-fructose-1,6-bisphosphate <-> Glycerone-phosphate + Glyceraldehyde3-phosphate. TECRDB_1088, no gene assigned.
- D-fructose-1,6-bisphosphate <-> Glycerone-phosphate + Glyceraldehyde3-phosphate. TECRDB_1089, no gene assigned.
- D-fructose-1,6-bisphosphate <-> Glycerone-phosphate + Glyceraldehyde3-phosphate. TECRDB_1198, no gene assigned.
- D-fructose-1,6-bisphosphate <-> Glycerone-phosphate + Glyceraldehyde3-phosphate. TECRDB_1199, no gene assigned.
- Glyceraldehyde3-phosphate <-> Glycerone-phosphate. TECRDB_1224, no gene assigned.
- D-fructose-1,6-bisphosphate <-> 2 Glycerone-phosphate. TECRDB_1361, no gene assigned.
- D-fructose-1,6-bisphosphate <-> 2 Glycerone-phosphate. TECRDB_1362, no gene assigned.
- D-fructose-1,6-bisphosphate <-> 2 Glycerone-phosphate. TECRDB_1363, no gene assigned.
- D-fructose-1,6-bisphosphate <-> 2 Glycerone-phosphate. TECRDB_1364, no gene assigned.
- D-fructose-1,6-bisphosphate <-> 2 Glycerone-phosphate. TECRDB_1365, no gene assigned.
- D-fructose-1,6-bisphosphate <-> 2 Glycerone-phosphate. TECRDB_1366, no gene assigned.
- D-fructose-1,6-bisphosphate <-> 2 Glycerone-phosphate. TECRDB_1367, no gene assigned.
- D-fructose-1,6-bisphosphate <-> 2 Glycerone-phosphate. TECRDB_1368, no gene assigned.
- D-fructose-1,6-bisphosphate <-> 2 Glycerone-phosphate. TECRDB_1369, no gene assigned.
- D-fructose-1,6-bisphosphate <-> 2 Glycerone-phosphate. TECRDB_1370, no gene assigned.
- D-fructose-1,6-bisphosphate <-> 2 Glycerone-phosphate. TECRDB_1371, no gene assigned.
- D-fructose-1,6-bisphosphate <-> 2 Glycerone-phosphate. TECRDB_1372, no gene assigned.
- D-fructose-1,6-bisphosphate <-> 2 Glycerone-phosphate. TECRDB_1373, no gene assigned.
- D-fructose-1,6-bisphosphate <-> 2 Glycerone-phosphate. TECRDB_1374, no gene assigned.
- D-fructose-1,6-bisphosphate <-> 2 Glycerone-phosphate. TECRDB_1375, no gene assigned.
- D-fructose-1,6-bisphosphate <-> 2 Glycerone-phosphate. TECRDB_1376, no gene assigned.
- D-fructose-1,6-bisphosphate <-> 2 Glycerone-phosphate. TECRDB_1377, no gene assigned.
- D-fructose-1,6-bisphosphate <-> 2 Glycerone-phosphate. TECRDB_1378, no gene assigned.
- D-fructose-1,6-bisphosphate <-> 2 Glycerone-phosphate. TECRDB_1379, no gene assigned.
- D-fructose-1,6-bisphosphate <-> 2 Glycerone-phosphate. TECRDB_1380, no gene assigned.
- D-fructose-1,6-bisphosphate <-> 2 Glycerone-phosphate. TECRDB_1381, no gene assigned.
- D-fructose-1,6-bisphosphate <-> 2 Glycerone-phosphate. TECRDB_1382, no gene assigned.
- D-fructose-1,6-bisphosphate <-> 2 Glycerone-phosphate. TECRDB_1383, no gene assigned.
- D-fructose-1,6-bisphosphate <-> 2 Glycerone-phosphate. TECRDB_1384, no gene assigned.
- D-fructose-1,6-bisphosphate <-> 2 Glycerone-phosphate. TECRDB_1385, no gene assigned.
- D-fructose-1,6-bisphosphate <-> 2 Glycerone-phosphate. TECRDB_1386, no gene assigned.
- D-fructose-1,6-bisphosphate <-> 2 Glycerone-phosphate. TECRDB_1387, no gene assigned.
- D-fructose-1,6-bisphosphate <-> 2 Glycerone-phosphate. TECRDB_1388, no gene assigned.
- D-fructose-1,6-bisphosphate <-> 2 Glycerone-phosphate. TECRDB_1389, no gene assigned.
- D-fructose-1,6-bisphosphate <-> 2 Glycerone-phosphate. TECRDB_1390, no gene assigned.
- D-fructose-1-phosphate <-> Glycerone-phosphate + D-Glyceraldehyde. TECRDB_1834, no gene assigned.
- D-fructose-1,6-bisphosphate <-> Glycerone-phosphate + Glyceraldehyde3-phosphate. TECRDB_1835, no gene assigned.
- NAD + Glycerol-3-phosphate <-> NADH + Glycerone-phosphate. TECRDB_2303, no gene assigned.
- NAD + Glycerol-3-phosphate <-> NADH + Glycerone-phosphate. TECRDB_2304, no gene assigned.
- NAD + Glycerol-3-phosphate <-> NADH + Glycerone-phosphate. TECRDB_2305, no gene assigned.
- NAD + Glycerol-3-phosphate <-> NADH + Glycerone-phosphate. TECRDB_2306, no gene assigned.
- Glyceraldehyde3-phosphate <-> Glycerone-phosphate. TECRDB_2411, no gene assigned.
- D-fructose-1,6-bisphosphate <-> Glycerone-phosphate + Glyceraldehyde3-phosphate. TECRDB_2528, no gene assigned.
- D-fructose-1,6-bisphosphate <-> Glycerone-phosphate + Glyceraldehyde3-phosphate. TECRDB_2529, no gene assigned.
- D-fructose-1,6-bisphosphate <-> Glycerone-phosphate + Glyceraldehyde3-phosphate. TECRDB_2530, no gene assigned.
- D-fructose-1,6-bisphosphate <-> Glycerone-phosphate + Glyceraldehyde3-phosphate. TECRDB_2531, no gene assigned.
- NAD + Glycerol-3-phosphate <-> NADH + Glycerone-phosphate. TECRDB_3076, no gene assigned.
- NAD + Glycerol-3-phosphate <-> NADH + Glycerone-phosphate. TECRDB_3077, no gene assigned.
- NAD + Glycerol-3-phosphate <-> NADH + Glycerone-phosphate. TECRDB_3078, no gene assigned.
- D-fructose-1,6-bisphosphate <-> 2 Glycerone-phosphate. TECRDB_3110, no gene assigned.
- D-fructose-1,6-bisphosphate <-> 2 Glycerone-phosphate. TECRDB_3111, no gene assigned.
- D-fructose-1,6-bisphosphate <-> 2 Glycerone-phosphate. TECRDB_3112, no gene assigned.
- D-fructose-1,6-bisphosphate <-> 2 Glycerone-phosphate. TECRDB_3113, no gene assigned.
- Glyceraldehyde3-phosphate <-> Glycerone-phosphate. TECRDB_3553, no gene assigned.
- Glyceraldehyde3-phosphate <-> Glycerone-phosphate. TECRDB_3554, no gene assigned.
- Glyceraldehyde3-phosphate <-> Glycerone-phosphate. TECRDB_3555, no gene assigned.
- Glyceraldehyde3-phosphate <-> Glycerone-phosphate. TECRDB_3727, no gene assigned.
- L-Rhamnulose 1-phosphate <-> Glycerone-phosphate + L-Lactaldehyde. TECRDB_3805, no gene assigned.
- NAD + Glycerol-3-phosphate <-> NADH + Glycerone-phosphate. TECRDB_3839, no gene assigned.
- Glyceraldehyde3-phosphate <-> Glycerone-phosphate. TECRDB_3875, no gene assigned.
- NAD + Glycerol-3-phosphate <-> NADH + Glycerone-phosphate. TECRDB_3891, no gene assigned.
- NAD + Glycerol-3-phosphate <-> NADH + Glycerone-phosphate. TECRDB_3892, no gene assigned.
- NAD + Glycerol-3-phosphate <-> NADH + Glycerone-phosphate. TECRDB_3893, no gene assigned.
- NAD + Glycerol-3-phosphate <-> NADH + Glycerone-phosphate. TECRDB_3894, no gene assigned.
- NAD + Glycerol-3-phosphate <-> NADH + Glycerone-phosphate. TECRDB_3895, no gene assigned.
- NAD + Glycerol-3-phosphate <-> NADH + Glycerone-phosphate. TECRDB_3896, no gene assigned.
- NAD + Glycerol-3-phosphate <-> NADH + Glycerone-phosphate. TECRDB_3897, no gene assigned.
- D-fructose-1,6-bisphosphate <-> Glycerone-phosphate + Glyceraldehyde3-phosphate. TECRDB_4471, no gene assigned.
- D-fructose-1,6-bisphosphate <-> Glycerone-phosphate + Glyceraldehyde3-phosphate. TECRDB_4472, no gene assigned.
- D-fructose-1,6-bisphosphate <-> Glycerone-phosphate + Glyceraldehyde3-phosphate. TECRDB_4473, no gene assigned.
- D-fructose-1,6-bisphosphate <-> Glycerone-phosphate + Glyceraldehyde3-phosphate. TECRDB_4474, no gene assigned.
- Glyceraldehyde3-phosphate + Sedoheptulose7-phosphate <-> D-fructose-6-phosphate + D-Erythrose4-phosphate. TECRDB_736, no gene assigned.
- ATP + D-fructose-6-phosphate <-> ADP + D-fructose-1,6-bisphosphate. TECRDB_76, no gene assigned.
- ATP + D-fructose-6-phosphate <-> ADP + D-fructose-1,6-bisphosphate. TECRDB_77, no gene assigned.
- H2O + D-fructose-1,6-bisphosphate <-> Phosphate + D-fructose-6-phosphate. TECRDB_145, no gene assigned.
- D-glucose-6-phosphate <-> D-fructose-6-phosphate. TECRDB_129, no gene assigned.
- D-glucose-6-phosphate <-> D-fructose-6-phosphate. TECRDB_130, no gene assigned.
- D-glucose-6-phosphate <-> D-fructose-6-phosphate. TECRDB_137, no gene assigned.
- D-mannose-6-phosphate <-> D-fructose-6-phosphate. TECRDB_175, no gene assigned.
- H2O + D-Glucosamine phosphate <-> NH3 + D-fructose-6-phosphate. TECRDB_371, no gene assigned.
- H2O + D-fructose-6-phosphate <-> Phosphate + D-Fructose. TECRDB_413, no gene assigned.
- NAD + Sorbitol <-> NADH + D-Fructose. TECRDB_82, no gene assigned.
- Phosphate + Sucrose <-> D-Fructose + Glucose-1-phosphate. TECRDB_181, no gene assigned.
- Phosphate + Sucrose <-> D-Fructose + Glucose-1-phosphate. TECRDB_182, no gene assigned.
- D-Mannose <-> D-Fructose. TECRDB_230, no gene assigned.
- D-Mannose <-> D-Fructose. TECRDB_231, no gene assigned.
- D-Mannose <-> D-Fructose. TECRDB_232, no gene assigned.
- D-Mannose <-> D-Fructose. TECRDB_233, no gene assigned.
- D-Mannose <-> D-Fructose. TECRDB_234, no gene assigned.
- D-Mannose <-> D-Fructose. TECRDB_235, no gene assigned.
- NAD + Sorbitol <-> NADH + D-Fructose. TECRDB_239, no gene assigned.
- NAD + D-Mannitol <-> NADH + D-Fructose. TECRDB_242, no gene assigned.
- NAD + Sorbitol <-> NADH + D-Fructose. TECRDB_274, no gene assigned.
- D-Glucose <-> D-Fructose. TECRDB_278, no gene assigned.
- D-Glucose <-> D-Fructose. TECRDB_279, no gene assigned.
- D-Glucose <-> D-Fructose. TECRDB_280, no gene assigned.
- D-Glucose <-> D-Fructose. TECRDB_281, no gene assigned.
- H2O + Lactulose <-> D-Fructose + Galactose. TECRDB_697, no gene assigned.
- UDP-glucose + D-Fructose <-> UDP + Sucrose. TECRDB_738, no gene assigned.
- UDP-glucose + D-Fructose <-> UDP + Sucrose. TECRDB_894, no gene assigned.
- UDP-glucose + D-Fructose <-> UDP + Sucrose. TECRDB_895, no gene assigned.
- UDP-glucose + D-Fructose <-> UDP + Sucrose. TECRDB_1284, no gene assigned.
- Phosphate + Sucrose <-> D-Fructose + Glucose-1-phosphate. TECRDB_1427, no gene assigned.
- D-Glucose <-> D-Fructose. TECRDB_816, no gene assigned.
- D-Glucose <-> D-Fructose. TECRDB_817, no gene assigned.
- D-Glucose <-> D-Fructose. TECRDB_818, no gene assigned.
- D-Glucose <-> D-Fructose. TECRDB_819, no gene assigned.
- D-Glucose <-> D-Fructose. TECRDB_990, no gene assigned.
- D-Glucose <-> D-Fructose. TECRDB_991, no gene assigned.
- D-Glucose <-> D-Fructose. TECRDB_992, no gene assigned.
- D-Glucose <-> D-Fructose. TECRDB_993, no gene assigned.
- D-Glucose <-> D-Fructose. TECRDB_994, no gene assigned.
- D-Glucose <-> D-Fructose. TECRDB_1049, no gene assigned.
- D-Glucose <-> D-Fructose. TECRDB_1050, no gene assigned.
- D-Glucose <-> D-Fructose. TECRDB_1051, no gene assigned.
- D-Glucose <-> D-Fructose. TECRDB_1225, no gene assigned.
- D-Glucose <-> D-Fructose. TECRDB_1226, no gene assigned.
- D-Glucose <-> D-Fructose. TECRDB_1227, no gene assigned.
- D-Glucose <-> D-Fructose. TECRDB_1228, no gene assigned.
- D-Glucose <-> D-Fructose. TECRDB_1229, no gene assigned.
- D-Glucose <-> D-Fructose. TECRDB_1230, no gene assigned.
- D-Glucose <-> D-Fructose. TECRDB_1424, no gene assigned.
- UDP-glucose + D-Fructose <-> UDP + Sucrose. TECRDB_1464, no gene assigned.
- Phosphate + Sucrose <-> D-Fructose + Glucose-1-phosphate. TECRDB_1906, no gene assigned.
- D-Glucose <-> D-Fructose. TECRDB_1557, no gene assigned.
- D-Glucose <-> D-Fructose. TECRDB_1558, no gene assigned.
- D-Glucose <-> D-Fructose. TECRDB_1559, no gene assigned.
- D-Glucose <-> D-Fructose. TECRDB_1560, no gene assigned.
- D-Glucose <-> D-Fructose. TECRDB_1561, no gene assigned.
- D-Glucose <-> D-Fructose. TECRDB_1562, no gene assigned.
- D-Glucose <-> D-Fructose. TECRDB_1583, no gene assigned.
- NAD + D-Mannitol <-> NADH + D-Fructose. TECRDB_1864, no gene assigned.
- NAD + Sorbitol <-> NADH + D-Fructose. TECRDB_1877, no gene assigned.
- H2O + Lactulose <-> D-Fructose + Galactose. TECRDB_2240, no gene assigned.
- D-Glucose <-> D-Fructose. TECRDB_2290, no gene assigned.
- D-Glucose <-> D-Fructose. TECRDB_2291, no gene assigned.
- D-Glucose <-> D-Fructose. TECRDB_2292, no gene assigned.
- D-Glucose <-> D-Fructose. TECRDB_2293, no gene assigned.
- D-Glucose <-> D-Fructose. TECRDB_2294, no gene assigned.
- D-Glucose <-> D-Fructose. TECRDB_2295, no gene assigned.
- Phosphate + Sucrose <-> D-Fructose + Glucose-1-phosphate. TECRDB_2374, no gene assigned.
- D-Fructose + Glyceraldehyde3-phosphate <-> D-fructose-6-phosphate + D-Glyceraldehyde. TECRDB_2575, no gene assigned.
- D-glucose-6-phosphate <-> D-fructose-6-phosphate. TECRDB_505, no gene assigned.
- D-glucose-6-phosphate <-> D-fructose-6-phosphate. TECRDB_508, no gene assigned.
- D-glucose-6-phosphate <-> D-fructose-6-phosphate. TECRDB_551, no gene assigned.
- NAD + 1-O-phosphonato-D-mannitol <-> NADH + D-fructose-6-phosphate. TECRDB_698, no gene assigned.
- NAD + 1-O-phosphonato-D-mannitol <-> NADH + D-fructose-6-phosphate. TECRDB_699, no gene assigned.
- H2O + D-fructose-1,6-bisphosphate <-> Phosphate + D-fructose-6-phosphate. TECRDB_806, no gene assigned.
- D-mannose-6-phosphate <-> D-fructose-6-phosphate. TECRDB_904, no gene assigned.
- D-glucose-6-phosphate <-> D-fructose-6-phosphate. TECRDB_995, no gene assigned.
- D-glucose-6-phosphate <-> D-fructose-6-phosphate. TECRDB_1219, no gene assigned.
- UDP-glucose + D-fructose-6-phosphate <-> UDP + 6-O-Phosphonosucrose. TECRDB_1294, no gene assigned.
- UDP-glucose + D-fructose-6-phosphate <-> UDP + 6-O-Phosphonosucrose. TECRDB_1295, no gene assigned.
- UDP-glucose + D-fructose-6-phosphate <-> UDP + 6-O-Phosphonosucrose. TECRDB_1296, no gene assigned.
- UDP-glucose + D-fructose-6-phosphate <-> UDP + 6-O-Phosphonosucrose. TECRDB_1297, no gene assigned.
- UDP-glucose + D-fructose-6-phosphate <-> UDP + 6-O-Phosphonosucrose. TECRDB_1575, no gene assigned.
- UDP-glucose + D-fructose-6-phosphate <-> UDP + 6-O-Phosphonosucrose. TECRDB_1576, no gene assigned.
- UDP-glucose + D-fructose-6-phosphate <-> UDP + 6-O-Phosphonosucrose. TECRDB_1721, no gene assigned.
- NAD + 1-O-phosphonato-D-mannitol <-> NADH + D-fructose-6-phosphate. TECRDB_1401, no gene assigned.
- D-glucose-6-phosphate <-> D-fructose-6-phosphate. TECRDB_1414, no gene assigned.
- D-mannose-6-phosphate <-> D-fructose-6-phosphate. TECRDB_1435, no gene assigned.
- D-mannose-6-phosphate <-> D-fructose-6-phosphate. TECRDB_1436, no gene assigned.
- H2O + D-fructose-1,6-bisphosphate <-> Phosphate + D-fructose-6-phosphate. TECRDB_1481, no gene assigned.
- H2O + D-fructose-1,6-bisphosphate <-> Phosphate + D-fructose-6-phosphate. TECRDB_1482, no gene assigned.
- H2O + D-Glucosamine phosphate <-> NH3 + D-fructose-6-phosphate. TECRDB_1587, no gene assigned.
- Glyceraldehyde3-phosphate + Sedoheptulose7-phosphate <-> D-fructose-6-phosphate + D-Erythrose4-phosphate. TECRDB_1722, no gene assigned.
- D-fructose-6-phosphate + D-glucose-1,6-biphosphate <-> D-glucose-6-phosphate + D-fructose-1,6-bisphosphate. TECRDB_1775, no gene assigned.
- ATP + D-Glucose <-> ADP + D-glucose-6-phosphate. TECRDB_18, no gene assigned.
- ATP + D-Glucose <-> ADP + D-glucose-6-phosphate. TECRDB_19, no gene assigned.
- ATP + D-Glucose <-> ADP + D-glucose-6-phosphate. TECRDB_20, no gene assigned.
- ATP + D-Glucose <-> ADP + D-glucose-6-phosphate. TECRDB_21, no gene assigned.
- ATP + D-Glucose <-> ADP + D-glucose-6-phosphate. TECRDB_22, no gene assigned.
- ATP + D-Glucose <-> ADP + D-glucose-6-phosphate. TECRDB_23, no gene assigned.
- ATP + D-Glucose <-> ADP + D-glucose-6-phosphate. TECRDB_24, no gene assigned.
- ATP + D-Glucose <-> ADP + D-glucose-6-phosphate. TECRDB_25, no gene assigned.
- ATP + D-Glucose <-> ADP + D-glucose-6-phosphate. TECRDB_26, no gene assigned.
- ATP + D-Glucose <-> ADP + D-glucose-6-phosphate. TECRDB_27, no gene assigned.
- ATP + D-Glucose <-> ADP + D-glucose-6-phosphate. TECRDB_28, no gene assigned.
- ATP + D-Glucose <-> ADP + D-glucose-6-phosphate. TECRDB_29, no gene assigned.
- ATP + D-Glucose <-> ADP + D-glucose-6-phosphate. TECRDB_30, no gene assigned.
- ATP + D-Glucose <-> ADP + D-glucose-6-phosphate. TECRDB_31, no gene assigned.
- ATP + D-Glucose <-> ADP + D-glucose-6-phosphate. TECRDB_32, no gene assigned.
- ATP + D-Glucose <-> ADP + D-glucose-6-phosphate. TECRDB_33, no gene assigned.
- ATP + D-Glucose <-> ADP + D-glucose-6-phosphate. TECRDB_34, no gene assigned.
- ATP + D-Glucose <-> ADP + D-glucose-6-phosphate. TECRDB_35, no gene assigned.
- ATP + D-Glucose <-> ADP + D-glucose-6-phosphate. TECRDB_36, no gene assigned.
- ATP + D-Glucose <-> ADP + D-glucose-6-phosphate. TECRDB_37, no gene assigned.
- ATP + D-Glucose <-> ADP + D-glucose-6-phosphate. TECRDB_38, no gene assigned.
- ATP + D-Glucose <-> ADP + D-glucose-6-phosphate. TECRDB_39, no gene assigned.
- ATP + D-Glucose <-> ADP + D-glucose-6-phosphate. TECRDB_40, no gene assigned.
- ATP + D-Glucose <-> ADP + D-glucose-6-phosphate. TECRDB_41, no gene assigned.
- ATP + D-Glucose <-> ADP + D-glucose-6-phosphate. TECRDB_42, no gene assigned.
- ATP + D-Glucose <-> ADP + D-glucose-6-phosphate. TECRDB_43, no gene assigned.
- ATP + D-Glucose <-> ADP + D-glucose-6-phosphate. TECRDB_44, no gene assigned.
- ATP + D-Glucose <-> ADP + D-glucose-6-phosphate. TECRDB_45, no gene assigned.
- ATP + D-Glucose <-> ADP + D-glucose-6-phosphate. TECRDB_46, no gene assigned.
- ATP + D-Glucose <-> ADP + D-glucose-6-phosphate. TECRDB_47, no gene assigned.
- Glucose-1-phosphate <-> D-glucose-6-phosphate. TECRDB_561, no gene assigned.
- NADP + D-glucose-6-phosphate <-> NADPH + 6-phospho-D-glucono-1-5-lactone. TECRDB_715, no gene assigned.
- NADP + D-glucose-6-phosphate <-> NADPH + 6-phospho-D-glucono-1-5-lactone. TECRDB_1455, no gene assigned.
- NADP + D-glucose-6-phosphate <-> NADPH + 6-phospho-D-glucono-1-5-lactone. TECRDB_1456, no gene assigned.
- NADP + D-glucose-6-phosphate <-> NADPH + 6-phospho-D-glucono-1-5-lactone. TECRDB_2568, no gene assigned.
- Phosphate + Trehalose 6-phosphate <-> D-glucose-6-phosphate + Glucose-1-phosphate. TECRDB_742, no gene assigned.
- Phosphate + Trehalose 6-phosphate <-> D-glucose-6-phosphate + Glucose-1-phosphate. TECRDB_743, no gene assigned.
- H2O + D-glucose-6-phosphate <-> Phosphate + D-Glucose. TECRDB_937, no gene assigned.
- NADP + D-Glucose <-> NADPH + Gluconolactone. TECRDB_416, no gene assigned.
- NADP + D-Glucose <-> NADPH + Gluconolactone. TECRDB_417, no gene assigned.
- NADP + D-Glucose <-> NADPH + Gluconolactone. TECRDB_418, no gene assigned.
- NADP + D-Glucose <-> NADPH + Gluconolactone. TECRDB_696, no gene assigned.
- NAD + D-Glucose <-> NADH + Gluconolactone. TECRDB_2583, no gene assigned.
- NAD + D-Glucose <-> NADH + Gluconolactone. TECRDB_4516, no gene assigned.
- H2O + LACT <-> D-Glucose + Galactose. TECRDB_821, no gene assigned.
- H2O + Gentiobiose <-> 2 D-Glucose. TECRDB_857, no gene assigned.
- H2O + Gentiobiose <-> 2 D-Glucose. TECRDB_858, no gene assigned.
- H2O + Gentiobiose <-> 2 D-Glucose. TECRDB_859, no gene assigned.
- H2O + Gentiobiose <-> 2 D-Glucose. TECRDB_860, no gene assigned.
- H2O + Gentiobiose <-> 2 D-Glucose. TECRDB_861, no gene assigned.
- H2O + Gentiobiose <-> 2 D-Glucose. TECRDB_862, no gene assigned.
- H2O + D-glucose-6-phosphate <-> Phosphate + D-Glucose. TECRDB_1054, no gene assigned.
- H2O + D-glucose-6-phosphate <-> Phosphate + D-Glucose. TECRDB_1055, no gene assigned.
- H2O + TRHL <-> 2 D-Glucose. TECRDB_1058, no gene assigned.
- H2O + TRHL <-> 2 D-Glucose. TECRDB_1059, no gene assigned.
- H2O + TRHL <-> 2 D-Glucose. TECRDB_1060, no gene assigned.
- H2O + TRHL <-> 2 D-Glucose. TECRDB_1061, no gene assigned.
- H2O + TRHL <-> 2 D-Glucose. TECRDB_1062, no gene assigned.
- H2O + Brachiose <-> 2 D-Glucose. TECRDB_1265, no gene assigned.
- H2O + Brachiose <-> 2 D-Glucose. TECRDB_1266, no gene assigned.
- H2O + Brachiose <-> 2 D-Glucose. TECRDB_1267, no gene assigned.
- H2O + Brachiose <-> 2 D-Glucose. TECRDB_1268, no gene assigned.
- H2O + Brachiose <-> 2 D-Glucose. TECRDB_1269, no gene assigned.
- H2O + Brachiose <-> 2 D-Glucose. TECRDB_1270, no gene assigned.
- H2O + Brachiose <-> 2 D-Glucose. TECRDB_1289, no gene assigned.
- H2O + Brachiose <-> 2 D-Glucose. TECRDB_1290, no gene assigned.
- H2O + D-glucose-6-phosphate <-> Phosphate + D-Glucose. TECRDB_1440, no gene assigned.
- H2O + D-glucose-6-phosphate <-> Phosphate + D-Glucose. TECRDB_1550, no gene assigned.
- H2O + D-glucose-6-phosphate <-> Phosphate + D-Glucose. TECRDB_1551, no gene assigned.
- H2O + Melibiose <-> D-Glucose + Galactose. TECRDB_1873, no gene assigned.
- Phosphate + Laminariaceae <-> D-Glucose + Glucose-1-phosphate. TECRDB_2032, no gene assigned.
- ATP + D-Glucose <-> ADP + D-glucose-6-phosphate. TECRDB_2238, no gene assigned.
- D-glucose-6-phosphate <-> D-fructose-6-phosphate. TECRDB_1828, no gene assigned.
- ATP + D-fructose-6-phosphate <-> ADP + D-fructose-1,6-bisphosphate. TECRDB_1777, no gene assigned.
- H2O + D-fructose-1,6-bisphosphate <-> Phosphate + D-fructose-1-phosphate. TECRDB_851, no gene assigned.
- H2O + D-fructose-1-phosphate <-> Phosphate + D-Fructose. TECRDB_3130, no gene assigned.
- NAD + Sorbitol <-> NADH + D-Fructose. TECRDB_2606, no gene assigned.
- NAD + Sorbitol <-> NADH + D-Fructose. TECRDB_2611, no gene assigned.
- NAD + Sorbitol <-> NADH + D-Fructose. TECRDB_2612, no gene assigned.
- D-Glucose <-> D-Fructose. TECRDB_2664, no gene assigned.
- D-Glucose <-> D-Fructose. TECRDB_2744, no gene assigned.
- D-Glucose <-> D-Fructose. TECRDB_2745, no gene assigned.
- D-Glucose <-> D-Fructose. TECRDB_2746, no gene assigned.
- D-Glucose <-> D-Fructose. TECRDB_2747, no gene assigned.
- UDP-glucose + D-Fructose <-> UDP + Sucrose. TECRDB_2808, no gene assigned.
- D-Fructose + ADPglucose <-> ADP + Sucrose. TECRDB_2809, no gene assigned.
- UDP-glucose + D-Fructose <-> UDP + Sucrose. TECRDB_3601, no gene assigned.
- NADP + D-Fructose <-> NADPH + 5-Dehydro-D-fructose. TECRDB_2881, no gene assigned.
- NADP + D-Fructose <-> NADPH + 5-Dehydro-D-fructose. TECRDB_2882, no gene assigned.
- NADP + D-Fructose <-> NADPH + 5-Dehydro-D-fructose. TECRDB_2883, no gene assigned.
- NADP + D-Fructose <-> NADPH + 5-Dehydro-D-fructose. TECRDB_2884, no gene assigned.
- D-Glucose <-> D-Fructose. TECRDB_2887, no gene assigned.
- D-Glucose <-> D-Fructose. TECRDB_2888, no gene assigned.
- D-Glucose <-> D-Fructose. TECRDB_2889, no gene assigned.
- D-Glucose <-> D-Fructose. TECRDB_2890, no gene assigned.
- D-Glucose <-> D-Fructose. TECRDB_2891, no gene assigned.
- D-Mannose <-> D-Fructose. TECRDB_2897, no gene assigned.
- D-Glucose <-> D-Fructose. TECRDB_2994, no gene assigned.
- D-Glucose <-> D-Fructose. TECRDB_2995, no gene assigned.
- D-Glucose <-> D-Fructose. TECRDB_2996, no gene assigned.
- D-Glucose <-> D-Fructose. TECRDB_3024, no gene assigned.
- D-Glucose <-> D-Fructose. TECRDB_3025, no gene assigned.
- D-Glucose <-> D-Fructose. TECRDB_3026, no gene assigned.
- D-Glucose <-> D-Fructose. TECRDB_3027, no gene assigned.
- H2O + D-fructose-6-phosphate <-> Phosphate + D-Fructose. TECRDB_3131, no gene assigned.
- D-Glucose <-> D-Fructose. TECRDB_3323, no gene assigned.
- D-Glucose <-> D-Fructose. TECRDB_3324, no gene assigned.
- D-Glucose <-> D-Fructose. TECRDB_3325, no gene assigned.
- D-Glucose <-> D-Fructose. TECRDB_3326, no gene assigned.
- D-Glucose <-> D-Fructose. TECRDB_3327, no gene assigned.
- D-Glucose <-> D-Fructose. TECRDB_3328, no gene assigned.
- D-Glucose <-> D-Fructose. TECRDB_3329, no gene assigned.
- D-Glucose <-> D-Fructose. TECRDB_3330, no gene assigned.
- D-Glucose <-> D-Fructose. TECRDB_3483, no gene assigned.
- D-Glucose <-> D-Fructose. TECRDB_3608, no gene assigned.
- NAD + D-Mannitol <-> NADH + D-Fructose. TECRDB_3722, no gene assigned.
- NAD + D-Mannitol <-> NADH + D-Fructose. TECRDB_3813, no gene assigned.
- NAD + Sorbitol <-> NADH + D-Fructose. TECRDB_3814, no gene assigned.
- D-Glucose <-> D-Fructose. TECRDB_3861, no gene assigned.
- D-Glucose <-> D-Fructose. TECRDB_3862, no gene assigned.
- D-Glucose <-> D-Fructose. TECRDB_3863, no gene assigned.
- D-Glucose <-> D-Fructose. TECRDB_3864, no gene assigned.
- D-Glucose <-> D-Fructose. TECRDB_3917, no gene assigned.
- H2O + D-fructose-6-phosphate <-> Phosphate + D-Fructose. TECRDB_3994, no gene assigned.
- D-Mannose <-> D-Fructose. TECRDB_4075, no gene assigned.
- D-Glucose <-> D-Fructose. TECRDB_4077, no gene assigned.
- D-Glucose <-> D-Fructose. TECRDB_4261, no gene assigned.
- D-Glucose <-> D-Fructose. TECRDB_4262, no gene assigned.
- D-Glucose <-> D-Fructose. TECRDB_4263, no gene assigned.
- D-Glucose <-> D-Fructose. TECRDB_4264, no gene assigned.
- D-Glucose <-> D-Fructose. TECRDB_4265, no gene assigned.
- D-Glucose <-> D-Fructose. TECRDB_4340, no gene assigned.
- D-Glucose <-> D-Fructose. TECRDB_4341, no gene assigned.
- D-Glucose <-> D-Fructose. TECRDB_4342, no gene assigned.
- D-Glucose <-> D-Fructose. TECRDB_4343, no gene assigned.
- D-Glucose <-> D-Fructose. TECRDB_4344, no gene assigned.
- D-Glucose <-> D-Fructose. TECRDB_4345, no gene assigned.
- NADP + D-Mannitol <-> NADPH + D-Fructose. TECRDB_4379, no gene assigned.
- H2O + D-fructose-1-phosphate <-> Phosphate + D-Fructose. TECRDB_4452, no gene assigned.
- D-Glucose <-> D-Fructose. TECRDB_4520, no gene assigned.
- D-Glucose <-> D-Fructose. TECRDB_4521, no gene assigned.
- D-Glucose <-> D-Fructose. TECRDB_4522, no gene assigned.
- D-Glucose <-> D-Fructose. TECRDB_4523, no gene assigned.
- D-Glucose <-> D-Fructose. TECRDB_4524, no gene assigned.
- D-Glucose <-> D-Fructose. TECRDB_4525, no gene assigned.
- D-Glucose <-> D-Fructose. TECRDB_4526, no gene assigned.
- D-Glucose <-> D-Fructose. TECRDB_4536, no gene assigned.
- D-Glucose <-> D-Fructose. TECRDB_4537, no gene assigned.
- H2O + D-fructose-1,6-bisphosphate <-> Phosphate + D-fructose-1-phosphate. TECRDB_3132, no gene assigned.
- H2O + D-fructose-1,6-bisphosphate <-> Phosphate + D-fructose-6-phosphate. TECRDB_2348, no gene assigned.
- D-glucose-6-phosphate <-> D-fructose-6-phosphate. TECRDB_1829, no gene assigned.
- NAD + D-mannitol-1-phosphate <-> NADH + D-fructose-6-phosphate. TECRDB_1875, no gene assigned.
- D-glucose-6-phosphate <-> D-fructose-6-phosphate. TECRDB_2165, no gene assigned.
- D-glucose-6-phosphate <-> D-fructose-6-phosphate. TECRDB_2166, no gene assigned.
- D-glucose-6-phosphate <-> D-fructose-6-phosphate. TECRDB_2167, no gene assigned.
- D-glucose-6-phosphate <-> D-fructose-6-phosphate. TECRDB_2216, no gene assigned.
- D-glucose-6-phosphate <-> D-fructose-6-phosphate. TECRDB_2217, no gene assigned.
- D-glucose-6-phosphate <-> D-fructose-6-phosphate. TECRDB_2218, no gene assigned.
- D-glucose-6-phosphate <-> D-fructose-6-phosphate. TECRDB_2219, no gene assigned.
- D-glucose-6-phosphate <-> D-fructose-6-phosphate. TECRDB_2220, no gene assigned.
- D-glucose-6-phosphate <-> D-fructose-6-phosphate. TECRDB_2221, no gene assigned.
- D-glucose-6-phosphate <-> D-fructose-6-phosphate. TECRDB_2222, no gene assigned.
- D-glucose-6-phosphate <-> D-fructose-6-phosphate. TECRDB_2223, no gene assigned.
- NAD + 1-O-phosphonato-D-mannitol <-> NADH + D-fructose-6-phosphate. TECRDB_2347, no gene assigned.
- D-glucose-6-phosphate <-> D-fructose-6-phosphate. TECRDB_2401, no gene assigned.
- D-glucose-6-phosphate <-> D-fructose-6-phosphate. TECRDB_2402, no gene assigned.
- Glyceraldehyde3-phosphate + Sedoheptulose7-phosphate <-> D-fructose-6-phosphate + D-Erythrose4-phosphate. TECRDB_2718, no gene assigned.
- PPi + D-fructose-6-phosphate <-> Phosphate + D-fructose-1,6-bisphosphate. TECRDB_2850, no gene assigned.
- H2O + D-fructose-1,6-bisphosphate <-> Phosphate + D-fructose-6-phosphate. TECRDB_3133, no gene assigned.
- D-fructose-6-phosphate + Glyceraldehyde3-phosphate <-> D-Xylulose5-phosphate + D-Erythrose4-phosphate. TECRDB_2903, no gene assigned.
- L-ribulose-5-phosphate <-> D-Xylulose5-phosphate. TECRDB_79, no gene assigned.
- L-ribulose-5-phosphate <-> D-Xylulose5-phosphate. TECRDB_217, no gene assigned.
- L-ribulose-5-phosphate <-> D-Xylulose5-phosphate. TECRDB_733, no gene assigned.
- D-Ribulose5-phosphate <-> D-Xylulose5-phosphate. TECRDB_946, no gene assigned.
- D-Ribulose5-phosphate <-> D-Xylulose5-phosphate. TECRDB_1258, no gene assigned.
- L-ribulose-5-phosphate <-> D-Xylulose5-phosphate. TECRDB_1321, no gene assigned.
- D-Ribulose5-phosphate <-> D-Xylulose5-phosphate. TECRDB_1348, no gene assigned.
- D-Ribulose5-phosphate <-> D-Xylulose5-phosphate. TECRDB_1774, no gene assigned.
- L-ribulose-5-phosphate <-> D-Xylulose5-phosphate. TECRDB_2386, no gene assigned.
- Glyceraldehyde3-phosphate + Sedoheptulose7-phosphate <-> ribose-5-phosphate + D-Xylulose5-phosphate. TECRDB_2909, no gene assigned.
- ATP + ribose-5-phosphate <-> AMP + PRPP. TECRDB_693, no gene assigned.
- PPi + Orotidylic acid <-> PRPP + Orotate. TECRDB_157, no gene assigned.
- PPi + IMP <-> PRPP + HYXN. TECRDB_893, no gene assigned.
- PPi + Nicotinate ribonucleotide <-> PRPP + Niacin. TECRDB_1234, no gene assigned.
- PRPP + Guanine <-> PPi + GMP. TECRDB_1246, no gene assigned.
- ATP + GMP <-> ADP + GDP. TECRDB_2270, no gene assigned.
- ATP + GMP <-> ADP + GDP. TECRDB_2271, no gene assigned.
- ATP + GMP <-> ADP + GDP. TECRDB_2272, no gene assigned.
- ATP + GMP <-> ADP + GDP. TECRDB_2273, no gene assigned.
- ATP + GMP <-> ADP + GDP. TECRDB_2274, no gene assigned.
- GMP + HYXN <-> IMP + Guanine. TECRDB_2641, no gene assigned.
- H2O + IMP <-> Phosphate + Inosine. TECRDB_935, no gene assigned.
- Phosphate + Inosine <-> HYXN + Ribose 1-phosphate. TECRDB_138, no gene assigned.
- Adenine + Deoxyinosine <-> HYXN + Deoxyadenosine. TECRDB_136, no gene assigned.
- Phosphate + Inosine <-> HYXN + Ribose 1-phosphate. TECRDB_713, no gene assigned.
- Phosphate + Inosine <-> HYXN + Ribose 1-phosphate. TECRDB_763, no gene assigned.
- PRPP + HYXN <-> PPi + IMP. TECRDB_1247, no gene assigned.
- GTP + L-Aspartate + IMP <-> Phosphate + GDP + Adenylosuccinate. TECRDB_1235, no gene assigned.
- Adenylosuccinate <-> AMP + Fumarate. TECRDB_372, no gene assigned.
- H2O + Fumarate <-> L-Malate. TECRDB_260, no gene assigned.
- H2O + Fumarate <-> L-Malate. TECRDB_487, no gene assigned.
- H2O + Fumarate <-> L-Malate. TECRDB_794, no gene assigned.
- H2O + Fumarate <-> L-Malate. TECRDB_795, no gene assigned.
- H2O + Fumarate <-> L-Malate. TECRDB_796, no gene assigned.
- H2O + Fumarate <-> L-Malate. TECRDB_797, no gene assigned.
- H2O + Fumarate <-> L-Malate. TECRDB_798, no gene assigned.
- H2O + Fumarate <-> L-Malate. TECRDB_1275, no gene assigned.
- H2O + Fumarate <-> L-Malate. TECRDB_1276, no gene assigned.
- H2O + Fumarate <-> L-Malate. TECRDB_1277, no gene assigned.
- H2O + Fumarate <-> L-Malate. TECRDB_1278, no gene assigned.
- H2O + Fumarate <-> L-Malate. TECRDB_1494, no gene assigned.
- H2O + Fumarate <-> L-Malate. TECRDB_1495, no gene assigned.
- H2O + Fumarate <-> L-Malate. TECRDB_1496, no gene assigned.
- H2O + Fumarate <-> L-Malate. TECRDB_1497, no gene assigned.
- H2O + Fumarate <-> L-Malate. TECRDB_1498, no gene assigned.
- H2O + Fumarate <-> L-Malate. TECRDB_1499, no gene assigned.
- H2O + Fumarate <-> L-Malate. TECRDB_1500, no gene assigned.
- H2O + Fumarate <-> L-Malate. TECRDB_1501, no gene assigned.
- H2O + Fumarate <-> L-Malate. TECRDB_1502, no gene assigned.
- H2O + Fumarate <-> L-Malate. TECRDB_1503, no gene assigned.
- H2O + Fumarate <-> L-Malate. TECRDB_1504, no gene assigned.
- H2O + Fumarate <-> L-Malate. TECRDB_1505, no gene assigned.
- H2O + Fumarate <-> L-Malate. TECRDB_1506, no gene assigned.
- H2O + Fumarate <-> L-Malate. TECRDB_1507, no gene assigned.
- H2O + Fumarate <-> L-Malate. TECRDB_1508, no gene assigned.
- H2O + Fumarate <-> L-Malate. TECRDB_1509, no gene assigned.
- H2O + Fumarate <-> L-Malate. TECRDB_1510, no gene assigned.
- H2O + Fumarate <-> L-Malate. TECRDB_1511, no gene assigned.
- H2O + Fumarate <-> L-Malate. TECRDB_1512, no gene assigned.
- H2O + Fumarate <-> L-Malate. TECRDB_1513, no gene assigned.
- H2O + Fumarate <-> L-Malate. TECRDB_1514, no gene assigned.
- H2O + Fumarate <-> L-Malate. TECRDB_1515, no gene assigned.
- H2O + Fumarate <-> L-Malate. TECRDB_1516, no gene assigned.
- H2O + Fumarate <-> L-Malate. TECRDB_1517, no gene assigned.
- H2O + Fumarate <-> L-Malate. TECRDB_1518, no gene assigned.
- H2O + Fumarate <-> L-Malate. TECRDB_1564, no gene assigned.
- H2O + Fumarate <-> L-Malate. TECRDB_1725, no gene assigned.
- H2O + Fumarate <-> L-Malate. TECRDB_1726, no gene assigned.
- H2O + Fumarate <-> L-Malate. TECRDB_1727, no gene assigned.
- H2O + Fumarate <-> L-Malate. TECRDB_1728, no gene assigned.
- H2O + Fumarate <-> L-Malate. TECRDB_1729, no gene assigned.
- H2O + Fumarate <-> L-Malate. TECRDB_1730, no gene assigned.
- H2O + Fumarate <-> L-Malate. TECRDB_1731, no gene assigned.
- H2O + Fumarate <-> L-Malate. TECRDB_1732, no gene assigned.
- H2O + Fumarate <-> L-Malate. TECRDB_1733, no gene assigned.
- H2O + Fumarate <-> L-Malate. TECRDB_1734, no gene assigned.
- H2O + Fumarate <-> L-Malate. TECRDB_1735, no gene assigned.
- H2O + Fumarate <-> L-Malate. TECRDB_1736, no gene assigned.
- H2O + Fumarate <-> L-Malate. TECRDB_1737, no gene assigned.
- H2O + Fumarate <-> L-Malate. TECRDB_1738, no gene assigned.
- H2O + Fumarate <-> L-Malate. TECRDB_1739, no gene assigned.
- H2O + Fumarate <-> L-Malate. TECRDB_1740, no gene assigned.
- H2O + Fumarate <-> L-Malate. TECRDB_1741, no gene assigned.
- H2O + Fumarate <-> L-Malate. TECRDB_1742, no gene assigned.
- H2O + Fumarate <-> L-Malate. TECRDB_1743, no gene assigned.
- H2O + Fumarate <-> L-Malate. TECRDB_1744, no gene assigned.
- H2O + Fumarate <-> L-Malate. TECRDB_1745, no gene assigned.
- H2O + Fumarate <-> L-Malate. TECRDB_1746, no gene assigned.
- H2O + Fumarate <-> L-Malate. TECRDB_1747, no gene assigned.
- H2O + Fumarate <-> L-Malate. TECRDB_1748, no gene assigned.
- H2O + Fumarate <-> L-Malate. TECRDB_1749, no gene assigned.
- H2O + Fumarate <-> L-Malate. TECRDB_1750, no gene assigned.
- H2O + Fumarate <-> L-Malate. TECRDB_1751, no gene assigned.
- H2O + Fumarate <-> L-Malate. TECRDB_1752, no gene assigned.
- H2O + Fumarate <-> L-Malate. TECRDB_1753, no gene assigned.
- H2O + Fumarate <-> L-Malate. TECRDB_1754, no gene assigned.
- H2O + Fumarate <-> L-Malate. TECRDB_1755, no gene assigned.
- H2O + Fumarate <-> L-Malate. TECRDB_1756, no gene assigned.
- H2O + Fumarate <-> L-Malate. TECRDB_1757, no gene assigned.
- H2O + Fumarate <-> L-Malate. TECRDB_1758, no gene assigned.
- H2O + Fumarate <-> L-Malate. TECRDB_1759, no gene assigned.
- H2O + Fumarate <-> L-Malate. TECRDB_1760, no gene assigned.
- H2O + Fumarate <-> L-Malate. TECRDB_1761, no gene assigned.
- H2O + Fumarate <-> L-Malate. TECRDB_1762, no gene assigned.
- H2O + Fumarate <-> L-Malate. TECRDB_1763, no gene assigned.
- H2O + Fumarate <-> L-Malate. TECRDB_1764, no gene assigned.
- H2O + Fumarate <-> L-Malate. TECRDB_1765, no gene assigned.
- H2O + Fumarate <-> L-Malate. TECRDB_1766, no gene assigned.
- H2O + Fumarate <-> L-Malate. TECRDB_1767, no gene assigned.
- H2O + Fumarate <-> L-Malate. TECRDB_1768, no gene assigned.
- H2O + Fumarate <-> L-Malate. TECRDB_1769, no gene assigned.
- H2O + Fumarate <-> L-Malate. TECRDB_1770, no gene assigned.
- H2O + Fumarate <-> L-Malate. TECRDB_1771, no gene assigned.
- H2O + Fumarate <-> L-Malate. TECRDB_1772, no gene assigned.
- H2O + Fumarate <-> L-Malate. TECRDB_1773, no gene assigned.
- H2O + Fumarate <-> L-Malate. TECRDB_2132, no gene assigned.
- H2O + Fumarate <-> L-Malate. TECRDB_2133, no gene assigned.
- NAD + L-Malate <-> NADH + Oxaloacetate. TECRDB_2283, no gene assigned.
- 2-Oxoglutarate + L-Aspartate <-> L-Glutamate + Oxaloacetate. TECRDB_2037, no gene assigned.
- H2O + L-Glutamine <-> NH3 + L-Glutamate. TECRDB_1320, no gene assigned.
- H2O + NADP + L-Glutamate <-> NADPH + NH3 + 2-Oxoglutarate. TECRDB_1322, no gene assigned.
- H2O + NADP + Isocitrate <-> NADPH + 2-Oxoglutarate + H2CO3. TECRDB_1090, no gene assigned.
- H2O + NADP + Isocitrate <-> NADPH + 2-Oxoglutarate + H2CO3. TECRDB_1232, no gene assigned.
- H2O + NADP + Isocitrate <-> NADPH + 2-Oxoglutarate + H2CO3. TECRDB_1233, no gene assigned.
- H2O + NADP + L-Glutamate <-> NADPH + NH3 + 2-Oxoglutarate. TECRDB_1323, no gene assigned.
- H2O + NADP + L-Glutamate <-> NADPH + NH3 + 2-Oxoglutarate. TECRDB_1324, no gene assigned.
- H2O + NADP + L-Glutamate <-> NADPH + NH3 + 2-Oxoglutarate. TECRDB_1325, no gene assigned.
- H2O + NADP + L-Glutamate <-> NADPH + NH3 + 2-Oxoglutarate. TECRDB_1326, no gene assigned.
- H2O + NADP + L-Glutamate <-> NADPH + NH3 + 2-Oxoglutarate. TECRDB_1327, no gene assigned.
- H2O + NADP + L-Glutamate <-> NADPH + NH3 + 2-Oxoglutarate. TECRDB_1328, no gene assigned.
- H2O + NADP + L-Glutamate <-> NADPH + NH3 + 2-Oxoglutarate. TECRDB_1329, no gene assigned.
- H2O + NADP + L-Glutamate <-> NADPH + NH3 + 2-Oxoglutarate. TECRDB_1330, no gene assigned.
- H2O + NADP + L-Glutamate <-> NADPH + NH3 + 2-Oxoglutarate. TECRDB_1331, no gene assigned.
- H2O + NADP + L-Glutamate <-> NADPH + NH3 + 2-Oxoglutarate. TECRDB_1332, no gene assigned.
- H2O + NADP + L-Glutamate <-> NADPH + NH3 + 2-Oxoglutarate. TECRDB_1333, no gene assigned.
- H2O + NADP + L-Glutamate <-> NADPH + NH3 + 2-Oxoglutarate. TECRDB_1334, no gene assigned.
- H2O + NADP + L-Glutamate <-> NADPH + NH3 + 2-Oxoglutarate. TECRDB_1335, no gene assigned.
- H2O + NADP + L-Glutamate <-> NADPH + NH3 + 2-Oxoglutarate. TECRDB_1336, no gene assigned.
- H2O + NADP + L-Glutamate <-> NADPH + NH3 + 2-Oxoglutarate. TECRDB_1337, no gene assigned.
- H2O + NADP + L-Glutamate <-> NADPH + NH3 + 2-Oxoglutarate. TECRDB_1338, no gene assigned.
- H2O + NADP + L-Glutamate <-> NADPH + NH3 + 2-Oxoglutarate. TECRDB_1339, no gene assigned.
- H2O + NADP + L-Glutamate <-> NADPH + NH3 + 2-Oxoglutarate. TECRDB_1340, no gene assigned.
- H2O + NADP + Isocitrate <-> NADPH + 2-Oxoglutarate + H2CO3. TECRDB_1426, no gene assigned.
- H2O + NAD + L-Glutamate <-> NADH + NH3 + 2-Oxoglutarate. TECRDB_1521, no gene assigned.
- H2O + NAD + L-Glutamate <-> NADH + NH3 + 2-Oxoglutarate. TECRDB_1522, no gene assigned.
- H2O + NAD + L-Glutamate <-> NADH + NH3 + 2-Oxoglutarate. TECRDB_1523, no gene assigned.